Cardiolipin Biosynthesis CL(i-12:0/i-16:0/a-25:0/a-15:0)[rac] (SMP0568968)

Organism: Bos taurus
Category: Metabolite Pathway / Metabolic
Propagated by homology from SMP0442591

Summary
Cardiolipin (CL) is an important component of the inner mitochondrial membrane where it constitutes about 20% of the total lipid composition. It is essential for the optimal function of numerous enzymes that are involved in mitochondrial energy metabolism (Wikipedia). Cardiolipin biosynthesis occurs mainly in the mitochondria, but there also exists an alternative synthesis route for CDP-diacylglycerol that takes place in the endoplasmic reticulum. This second route may supplement this pathway. All membrane-localized enzymes are coloured dark green in the image. First, dihydroxyacetone phosphate (or glycerone phosphate) from glycolysis is used by the cytosolic enzyme glycerol-3-phosphate dehydrogenase [NAD(+)] to synthesize sn-glycerol 3-phosphate. Second, the mitochondrial outer membrane enzyme glycerol-3-phosphate acyltransferase esterifies an acyl-group to the sn-1 position of sn-glycerol 3-phosphate to form 1-acyl-sn-glycerol 3-phosphate (lysophosphatidic acid or LPA). Third, the enzyme 1-acyl-sn-glycerol-3-phosphate acyltransferase converts LPA into phosphatidic acid (PA or 1,2-diacyl-sn-glycerol 3-phosphate) by esterifying an acyl-group to the sn-2 position of the glycerol backbone. PA is then transferred to the inner mitochondrial membrane to continue cardiolipin synthesis. Fourth, magnesium-dependent phosphatidate cytidylyltransferase catalyzes the conversion of PA into CDP-diacylglycerol. Fifth, CDP-diacylglycerol--glycerol-3-phosphate 3-phosphatidyltransferase synthesizes phosphatidylglycerophosphate (PGP). Sixth, phosphatidylglycerophosphatase and protein-tyrosine phosphatase dephosphorylates PGP to form phosphatidylglycerol (PG). Last, cardiolipin synthase catalyzes the synthesis of cardiolipin by transferring a phosphatidyl group from a second CDP-diacylglycerol to PG. It requires a divalent metal cation cofactor.

Proteins
Glycerol-3-phosphate dehydrogenase [NAD(+)], cytoplasmic (GPD1, Q5EA88); Glycerol-3-phosphate dehydrogenase [NAD(+)], cytoplasmic (GPD1, Q2HJE6); Phosphatidate cytidylyltransferase 2 (CDS2, A0JNC1); CDP-diacylglycerol--glycerol-3-phosphate 3-phosphatidyltransferase, mitochondrial (PGS1, Q2KJ28); Glycerol-3-phosphate acyltransferase; 1-Acyl-sn-glycerol-3-phosphate acyltransferase epsilon; Phosphatidylglycerophosphatase and protein-tyrosine phosphatase 1; Cardiolipin synthase

Genes in the diagram
GPAM, AGPAT4, PTPMT1, CRLS1

Metabolites
CDP-DG(a-25:0/a-15:0); CDP-DG(i-12:0/i-16:0); Coenzyme A; Cytidine monophosphate; Cytidine triphosphate; Dihydroxyacetone phosphate; Glycerol 3-phosphate; Hydrogen Ion; Isododecanoyl-CoA; Isohexadecanoyl-CoA; LysoPA(i-12:0/0:0); NAD; NADH; PA(i-12:0/i-16:0); PG(16:0/16:0); PGP(i-12:0/i-16:0); Phosphate; Pyrophosphate; Water

Reactions among these elements
1. Dihydroxyacetone phosphate + NADH => Glycerol 3-phosphate + NAD; catalysed by Glycerol-3-phosphate dehydrogenase [NAD(+)], cytoplasmic (GPD1)
2. Isododecanoyl-CoA + Glycerol 3-phosphate => Coenzyme A + LysoPA(i-12:0/0:0); catalysed by Glycerol-3-phosphate acyltransferase
3. LysoPA(i-12:0/0:0) + Isohexadecanoyl-CoA => PA(i-12:0/i-16:0) + Coenzyme A; catalysed by 1-Acyl-sn-glycerol-3-phosphate acyltransferase epsilon
4. Cytidine triphosphate + PA(i-12:0/i-16:0) => Pyrophosphate + CDP-DG(i-12:0/i-16:0); catalysed by Phosphatidate cytidylyltransferase 2
5. CDP-DG(i-12:0/i-16:0) + Glycerol 3-phosphate => PGP(i-12:0/i-16:0) + Cytidine monophosphate; catalysed by CDP-diacylglycerol--glycerol-3-phosphate 3-phosphatidyltransferase, mitochondrial

References
PMID 16305752, PMID 16276094, PMID 19393038